Cardiolipin Biosynthesis CL(12:0/a-15:0/i-17:0/21:0) (SMP0192318)

Organism: Homo sapiens
Category: Metabolite Pathway / Metabolic

Summary
Cardiolipin (CL) is an important component of the inner mitochondrial membrane where it constitutes about 20% of the total lipid composition. It is essential for the optimal function of numerous enzymes that are involved in mitochondrial energy metabolism (Wikipedia). Cardiolipin biosynthesis occurs mainly in the mitochondria, but there also exists an alternative synthesis route for CDP-diacylglycerol that takes place in the endoplasmic reticulum. This second route may supplement this pathway. All membrane-localized enzymes are coloured dark green in the image. First, dihydroxyacetone phosphate (or glycerone phosphate) from glycolysis is used by the cytosolic enzyme glycerol-3-phosphate dehydrogenase [NAD(+)] to synthesize sn-glycerol 3-phosphate. Second, the mitochondrial outer membrane enzyme glycerol-3-phosphate acyltransferase esterifies an acyl-group to the sn-1 position of sn-glycerol 3-phosphate to form 1-acyl-sn-glycerol 3-phosphate (lysophosphatidic acid or LPA). Third, the enzyme 1-acyl-sn-glycerol-3-phosphate acyltransferase converts LPA into phosphatidic acid (PA or 1,2-diacyl-sn-glycerol 3-phosphate) by esterifying an acyl-group to the sn-2 position of the glycerol backbone. PA is then transferred to the inner mitochondrial membrane to continue cardiolipin synthesis. Fourth, magnesium-dependent phosphatidate cytidylyltransferase catalyzes the conversion of PA into CDP-diacylglycerol. Fifth, CDP-diacylglycerol--glycerol-3-phosphate 3-phosphatidyltransferase synthesizes phosphatidylglycerophosphate (PGP). Sixth, phosphatidylglycerophosphatase and protein-tyrosine phosphatase dephosphorylates PGP to form phosphatidylglycerol (PG). Last, cardiolipin synthase catalyzes the synthesis of cardiolipin by transferring a phosphatidyl group from a second CDP-diacylglycerol to PG. It requires a divalent metal cation cofactor.

References
PMID 16678169, PMID 21173190, PMID 22409430, PMID 16460752, PMID 24549054, PMID 7772607, PMID 14702039, PMID 17974005